Galactose metabolism in Clostridium sp. CAG:413
Subsystem of 1262803.0 (lanl/friendlyNets), a genome-scale metabolic model of Clostridium sp. CAG:413. It holds 8 reactions and 12 genes.
The model file names no subsystems; reactions are grouped by the subsystem or pathway that their identifiers have in BiGG, VMH, KEGG or MetaCyc, so a group may be only a fragment of its pathway.

1. ATP:D-tagatose-6-phosphate 1-phosphotransferase, EC 2.7.1.11, 2.7.1.144, 2.7.1.56
   D-Tagatose 6-phosphate + ATP => D-Tagatose 1,6-biphosphate + ADP + H+  (cytosol)
   Genes: CDC09339.1

2. UDPglucose 4-epimerase, EC 5.1.3.2
   UDP-glucose <=> UDP-galactose  (cytosol)
   Genes: CDC09924.1

3. N-Acetyl-D-galactosamine 6-phosphate amidohydrolase, EC 3.5.1.25
   N-Acetyl-D-galactosamine 6-phosphate + H2O <=> D-Galactosamine 6-phosphate + Acetate  (cytosol)
   Genes: CDC13208.1

4. a-galactosidase (stachyose), EC 3.2.1.22
   Stachyose + H2O => Galactose + Melitose  (cytosol)
   Genes: CDC11672.1 or CDC11507.1 or CDC08938.1 or CDC09628.1 or CDC12550.1 or CDC09169.1 or CDC10282.1

5. melibiose galactohydrolase, EC 3.2.1.22
   H2O + Melibiose <=> D-Glucose + Galactose  (cytosol)
   Genes: CDC11672.1 or CDC11507.1 or CDC08938.1 or CDC09628.1 or CDC12550.1 or CDC09169.1 or CDC10282.1

6. ATP:D-galactose 1-phosphotransferase, EC 2.7.1.6
   ATP + Galactose => D-Galactose 1-phosphate + ADP + H+  (cytosol)
   Genes: CDC08810.1 or CDC08811.1

7. Raffinose galactohydrolase, EC 3.2.1.22
   Melitose + H2O => Sucrose + Galactose  (cytosol)
   Genes: CDC11672.1 or CDC11507.1 or CDC08938.1 or CDC09628.1 or CDC12550.1 or CDC09169.1 or CDC10282.1

8. rxn03838, EC 3.2.1.22
   Manninotriose + H2O => Galactose + Melibiose  (cytosol)
   Genes: CDC11672.1 or CDC11507.1 or CDC08938.1 or CDC09628.1 or CDC12550.1 or CDC09169.1 or CDC10282.1

Genes: CDC09339.1, CDC09924.1, CDC11672.1, CDC11507.1, CDC08938.1, CDC09628.1, CDC12550.1, CDC09169.1, CDC10282.1, CDC13208.1, CDC08810.1, CDC08811.1